Tetrahydrobiopterin in an organism or community that the file does not name
Subsystem of iCHO2441 (HamedRst/GEM-engine), a genome-scale metabolic model of an organism or community that the file does not name. It holds 6 reactions and 5 genes.
The model file names no subsystems; reactions are grouped by the subsystem or pathway that their identifiers have in BiGG, VMH, KEGG or MetaCyc, so a group may be only a fragment of its pathway.

- H2O + GTP -> H+ + Formate + 7,8-dihydroneopterin 3'-triphosphate(4-) in the nucleus. GTP cyclohydrolase I, nuclear (EC 3.5.4.16), encoded by 100750667.
- 7,8-dihydroneopterin 3'-triphosphate(4-) -> triphosphate(4-) + 6-pyruvoyl-5,6,7,8-tetrahydropterin in the nucleus. 6-pyruvoyltetrahydropterin synthase, nuclear (EC 4.2.3.12), encoded by 100750756.
- 7,8-dihydroneopterin 3'-triphosphate(4-) -> triphosphate(4-) + 6-pyruvoyl-5,6,7,8-tetrahydropterin in the cytosol. 6-pyruvoyltetrahydropterin synthase (EC 4.2.3.12), encoded by 100750756.
- 4a-hydroxytetrahydrobiopterin -> H2O + 6,7-dihydrobiopterin in the cytosol. Tetrahydrobiopterin-4a-carbinolamine dehydratase, encoded by 100767749 or 100762703.
- H+ + NADH(2-) + 6,7-dihydrobiopterin -> NAD(1-) + 5,6,7,8-tetrahydrobiopterin in the cytosol. 6,7-dihydropteridine reductase (EC 1.5.1.34), encoded by 100769495.
- 5-Methyltetrahydrofolate + 6,7-dihydrobiopterin -> H+ + 5,6,7,8-tetrahydrobiopterin + 5,10-Methylenetetrahydrofolate in the cytosol. 6,7-dihydropteridine reduction, no gene assigned.